# Phosphatidylcholine Biosynthesis PC(16:1(9Z)/20:1(11Z)) (SMP0080549, PW081565)

Organism: Bos taurus
Category: Metabolite Pathway / Metabolic
Propagated by homology from SMP0014345

## Summary
Phosphatidylcholines (PC) are a class of phospholipids that incorporate a phosphocholine headgroup into a diacylglycerol backbone. They are the most abundant phospholipid in eukaryotic cell membranes and has both structural and signalling roles. In eukaryotes, there exist two phosphatidylcholine biosynthesis pathways: the Kennedy pathway and the methylation pathway. The Kennedy pathway begins with the direct phosphorylation of free choline into phosphocholine followed by conversion into CDP-choline and subsequently phosphatidylcholine. It is the major synthesis route in animals. The methylation pathway involves the 3 successive methylations of phosphatidylethanolamine to form phosphatidylcholine. The first reaction of the Kennedy pathway involves the cytosol-localized enzyme choline/ethanolamine kinase catalyzing the conversion of choline into phosphocholine. Second, choline-phosphate cytidylyltransferase, localized to the endoplasmic reticulum membrane, catalyzes the conversion of phosphocholine to CDP-choline. Last, choline/ethanolaminephosphotransferase catalyzes phosphatidylcholine biosynthesis from CDP-choline. It requires either magnesium or manganese ions as cofactors. A parallel Kennedy pathway forms phosphatidylethanolamine from ethanolamine - the only difference being a different enzyme, ethanolamine-phosphate cytidylyltransferase, catalyzing the second step. Phosphatidylethanolamine is also synthesized from phosphatidylserine in the mitochondrial membrane by phosphatidylserine decarboxylase. Phosphatidylethanolamine funnels into the methylation pathway in which phosphatidylethanolamine N-methyltransferase (PEMT) then catalyzes three sequential N-methylation steps to convert phosphatidylethanolamine to phosphatidylcholine. PEMT uses S-adenosyl-L-methionine as a methyl donor.

## Reactions
1. PS(16:1(9Z)/20:1(11Z)) => PE(16:1(9Z)/20:1(11Z)) + Carbon dioxide; catalysed by Phosphatidylserine decarboxylase proenzyme, mitochondrial (PISD)
2. Transport: PE(16:1(9Z)/20:1(11Z)) [Mitochondrial Inner Membrane] => PE(16:1(9Z)/20:1(11Z)) [Mitochondrial membrane]
3. Transport: PE(16:1(9Z)/20:1(11Z)) [Endoplasmic Reticulum Membrane] => PE(16:1(9Z)/20:1(11Z)) [Mitochondrial membrane]
4. PE(16:1(9Z)/20:1(11Z)) + S-Adenosylmethionine => S-Adenosylhomocysteine + PE-NMe(16:1(9Z)/20:1(11Z)); catalysed by Phosphatidylethanolamine N-methyltransferase (PEMT)
5. S-Adenosylmethionine + PE-NMe(16:1(9Z)/20:1(11Z)) => S-Adenosylhomocysteine + PE-NMe2(16:1(9Z)/20:1(11Z)); catalysed by Phosphatidylethanolamine N-methyltransferase (PEMT); EC 2.1.1.71
6. PE-NMe2(16:1(9Z)/20:1(11Z)) + S-Adenosylmethionine => S-Adenosylhomocysteine + PC(16:1(9Z)/20:1(11Z)); catalysed by Phosphatidylethanolamine N-methyltransferase (PEMT); EC 2.1.1.71
7. Transport: PC(16:1(9Z)/20:1(11Z)) [Endoplasmic Reticulum Membrane] => PC(16:1(9Z)/20:1(11Z)) [Mitochondrial membrane]
8. Ethanolamine + Adenosine triphosphate => Adenosine diphosphate + Hydrogen Ion + O-Phosphoethanolamine; catalysed by Choline kinase alpha (CHKA); EC 2.7.1.82
9. Cytidine triphosphate + O-Phosphoethanolamine => CDP-Ethanolamine + Pyrophosphate; catalysed by Ethanolamine-phosphate cytidylyltransferase (PCYT2); EC 2.7.7.14
10. CDP-Ethanolamine + DG(16:1(9Z)/20:1(11Z)/0:0) => Cytidine monophosphate + PE(16:1(9Z)/20:1(11Z)); catalysed by Ethanolaminephosphotransferase 1 (SELENOI)
11. Choline + Adenosine triphosphate => Adenosine diphosphate + Phosphorylcholine; catalysed by Choline kinase alpha (CHKA)
12. Cytidine triphosphate + Phosphorylcholine => CDP-Choline + Pyrophosphate; catalysed by Ethanolamine-phosphate cytidylyltransferase (PCYT2); EC 2.7.7.15
13. DG(16:1(9Z)/20:1(11Z)/0:0) + CDP-Choline => Cytidine monophosphate + Hydrogen Ion + PC(16:1(9Z)/20:1(11Z)); catalysed by Ethanolaminephosphotransferase 1 (SELENOI)

## Proteins
Phosphatidylethanolamine N-methyltransferase (PEMT, Q7YRH6); Phosphatidylserine decarboxylase proenzyme, mitochondrial (PISD, Q58DH2); Ethanolamine-phosphate cytidylyltransferase (PCYT2, Q5EA75); Choline kinase alpha (CHKA, F1MI39); Ethanolaminephosphotransferase 1 (SELENOI, Q17QM4)

## Metabolites
Adenosine diphosphate; Adenosine triphosphate; CDP-Choline; CDP-Ethanolamine; Carbon dioxide; Choline; Cytidine monophosphate; Cytidine triphosphate; DG(16:1(9Z)/20:1(11Z)/0:0); Ethanolamine; Hydrogen Ion; O-Phosphoethanolamine; PC(16:1(9Z)/20:1(11Z)); PE(16:1(9Z)/20:1(11Z)); PE-NMe(16:1(9Z)/20:1(11Z)); PE-NMe2(16:1(9Z)/20:1(11Z)); PS(16:1(9Z)/20:1(11Z)); Phosphorylcholine; Pyrophosphate; S-Adenosylhomocysteine; S-Adenosylmethionine

## References
PMID 16305752, PMID 19393038, PMID 6859873